One subsystem of AGORA 1.03 Bacillus pumilus ATCC 7061, a genome-scale metabolic model of Bacillus pumilus ATCC 7061: 10 reactions and 11 genes.

reaction | equation | compartment | EC | gene rule | PMID
1,4-beta-D-Glucan glucohydrolase | cellobiose + H2O => 2 D-glucose | cytosol | 3.2.1.21, 3.2.1.74 | g.2139.peg.1838 or g.2139.peg.1314 or g.2139.peg.1267 or g.2139.peg.2720 or g.2139.peg.1886 | -
beta-glucosidase (methyl-alpha-D-glucoside) | H2O + alpha-Methyl-D-glucoside <=> D-glucose + methanol | cytosol | - | g.2139.peg.1314 or g.2139.peg.1267 or g.2139.peg.1838 or g.2139.peg.1886 or g.2139.peg.2720 | -
beta-glucosidase | H2O + beta-Methylglucoside <=> D-glucose + methanol | cytosol | - | g.2139.peg.2720 or g.2139.peg.1886 or g.2139.peg.1314 or g.2139.peg.1267 or g.2139.peg.1838 | -
1,4-beta-D-Glucan glucohydrolase, reversible | cellobiose + H2O <=> 2 beta D-glucose | cytosol | - | g.2139.peg.1838 or g.2139.peg.1267 or g.2139.peg.1314 or g.2139.peg.1886 or g.2139.peg.2720 | -
beta-fructofuranosidase | H2O + Sucrose 6-phosphate => D-Fructose + D-Glucose 6-phosphate | cytosol | 3.2.1.26 | g.2139.peg.1831 | -
3 phospho D glyceroyl phosphate alpha D glucose 1 phosphate 6 phosphotransferase | 3-Phospho-D-glyceroyl phosphate + D-Glucose 1-phosphate <=> 3-Phospho-D-glycerate + Alpha-D-Glucose 1,6-bisphosphate | cytosol | - | g.2139.peg.2373 | -
Glucose-1-phosphate cytidylyltransferase (EC 2.7.7.33) | CTP + D-Glucose 1-phosphate + H+ <=> CDPglucose + Diphosphate | cytosol | - | g.2139.peg.702 | -
Alpha-Glucosidase | H2O + Maltose => 2 D-glucose | cytosol | 3.2.1.20 | g.2139.peg.2765 | -
maltose O-acetyltransferase | Acetyl-CoA + Maltose <=> Acetyl-maltose + CoA | cytosol | 2.3.1.79 | g.2139.peg.210 | -
trehalose-6-phosphate hydrolase | H2O + alpha,alpha-Trehalose 6-phosphate => D-Glucose 6-phosphate + D-glucose | cytosol | 3.2.1.122, 3.2.1.93 | g.2139.peg.229 | -

Subsystem: Starch and sucrose metabolism